Alcanivorax-pacificus (paromita98/RECONSTRUCTION-OF-GENOME-SCALE-METABOLIC-MODEL): (S)-lactate fermentation to propanoate, acetate and hydrogen
Organism: Isoalcanivorax pacificus
11 reactions and 9 genes.

1. acetyl-CoA:phosphate acetyltransferase, EC 2.3.1.8
   Phosphate + Acetyl-CoA <=> CoA + Acetylphosphate  (cytosol)
   KEGG R00230; MetaNetX MNXR103319

2. ATP:acetate phosphotransferase, EC 2.7.2.15, 2.7.2.1
   ATP + Acetate <=> ADP + Acetylphosphate  (cytosol)
   Genes: NZ_CP004387_1_867508_866345
   KEGG R00315; MetaNetX MNXR95269

3. (S)-malate:NAD+ oxidoreductase, EC 1.1.1.37
   NAD + L-Malate <=> H+ + NADH + Oxaloacetate  (cytosol)
   Genes: NZ_CP004387_1_1940457_1939480
   KEGG R00342; MetaNetX MNXR101439

4. (S)-malate hydro-lyase (fumarate-forming), EC 4.2.1.2
   L-Malate <=> H2O + Fumarate  (cytosol)
   Genes: NZ_CP004387_1_4141861_4140509
   KEGG R01082; MetaNetX MNXR99705

5. fumarate reductase, EC 1.3.5.1
   Fumarate + Menaquinol 8 => Succinate + Menaquinone 8  (cytosol)
   Genes: NZ_CP004387_1_1780771_1782543 or NZ_CP004387_1_1782562_1783269

6. fumarate reductase complex (i.e. FRD, involved in anaerobic respiration, repressed in aerobic respiration), EC 1.3.5.1
   Succinate + Ubiquinone-8 => Fumarate + Ubiquinol-8  (cytosol)
   Genes: NZ_CP004387_1_1780771_1782543 or NZ_CP004387_1_1782562_1783269

7. fumarate reductase, EC 1.3.5.1
   Fumarate + 2-Demethylmenaquinol 8 => Succinate + 2-Demethylmenaquinone 8  (cytosol)
   Genes: NZ_CP004387_1_1780771_1782543 or NZ_CP004387_1_1782562_1783269

8. Succinic dehydrogenase, EC 1.3.5.1
   Succinate + Ubiquinone-6 => Fumarate + Ubiquinol-6  (cytosol)
   Genes: NZ_CP004387_1_1780771_1782543 or NZ_CP004387_1_1782562_1783269

9. succinate dehydrogenase (menaquinol 7:0 proton), EC 1.3.5.1
   Fumarate [cytosol] + mql7 [extracellular space] <=> Succinate [cytosol] + Menaquinone 7 [extracellular space]
   Genes: NZ_CP004387_1_1780771_1782543 or NZ_CP004387_1_1782562_1783269

10. succinate dehydrogenase (methylmenaquinol 7: 0proton), EC 1.3.5.1
   Fumarate [cytosol] + methymenaquinol 7 [extracellular space] => Succinate [cytosol] + methylmenaquinone 7 [extracellular space]
   Genes: NZ_CP004387_1_1780771_1782543 or NZ_CP004387_1_1782562_1783269

11. methylmalonyl-CoA carboxy-lyase, EC 4.1.1.41, 4.1.1.9, 4.1.1.M5
   H+ + L-methylmalonyl-CoA => CO2 + Propionyl-CoA  (cytosol)
   Genes: NZ_CP004387_1_1575072_1576352 and (NZ_CP004387_1_1880070_1881305 or NZ_CP004387_1_1926837_1925233 or NZ_CP004387_1_2286359_2287972)